Fatty acid synthesis in Escherichia coli 99 1805
Subsystem of AGORA2 Escherichia coli 99 1805, a genome-scale metabolic model of Escherichia coli 99 1805, version 2.01. It holds 132 reactions and 14 genes.

1. 10-methyl-trans-undec-2-enoyl-ACPNAD+ oxidoreductase (A-specific), EC 1.3.1.9
   10-methyl-trans-undec-2-enoyl-ACP + H+ + NADH => 10-methyl-undecanoyl-ACP + NAD+  (cytosol)
   Genes: BC69_RS08580

2. 10-methyl-undecanoyl-ACPmalonyl-[acyl-carrier-protein] C-acyltransferase (decarboxylating), EC 2.3.1.41
   10-methyl-undecanoyl-ACP + H+ + Malonyl-[acyl-carrier protein] => 12-methyl-3-oxo-tridecanoyl-ACP + acyl carrier protein + CO2  (cytosol)
   Genes: (BC69_RS06105 or BC69_RS06980) and BC69_RS06960

3. 12-methyl-3-oxo-tridecanoyl-ACPNADP+ oxidoreductase, EC 1.1.1.100
   12-methyl-3-oxo-tridecanoyl-ACP + H+ + NADPH <=> 12-methyl-3-hydroxy-tridecanoyl-ACP + NADP+  (cytosol)
   Genes: BC69_RS06970 or BC69_RS06085

4. Fatty-acyl-ACP synthase (n-C14:0ACP), reversed
   acyl carrier protein + CO2 + H2O + Myristoyl-ACP (n-C14:0ACP) + 2 NADP+ => Dodecanoyl-ACP (n-C12:0ACP) + 3 H+ + Malonyl-[acyl-carrier protein] + 2 NADPH  (cytosol)

5. 3-oxoacyl-[acyl-carrier-protein] synthase (n-C14:0), EC 2.3.1.41
   Dodecanoyl-ACP (n-C12:0ACP) + H+ + Malonyl-[acyl-carrier protein] => 3-Oxotetradecanoyl-[acyl-carrier protein] + acyl carrier protein + CO2  (cytosol)
   Genes: (BC69_RS06960 and (BC69_RS06105 or BC69_RS06980)) or BC69_RS14335

6. 3-oxoacyl-[acyl-carrier-protein] reductase (n-C14:0), EC 1.1.1.100
   3-Oxotetradecanoyl-[acyl-carrier protein] + H+ + NADPH <=> (R)-3-Hydroxytetradecanoyl-[acyl-carrier protein] + NADP+  (cytosol)
   Genes: BC69_RS06970 or BC69_RS06085

7. 3-hydroxyacyl-[acyl-carrier-protein] dehydratase (n-C14:0), EC 4.2.1.59
   (R)-3-Hydroxytetradecanoyl-[acyl-carrier protein] => H2O + trans-Tetradec-2-enoyl-[acyl-carrier protein]  (cytosol)

8. enoyl-[acyl-carrier-protein] reductase (NADH) (n-C14:0), EC 1.3.1.9
   H+ + NADH + trans-Tetradec-2-enoyl-[acyl-carrier protein] => Myristoyl-ACP (n-C14:0ACP) + NAD+  (cytosol)
   Genes: BC69_RS08580

9. 3-oxoacyl-[acyl-carrier-protein] synthase (n-C16:0), EC 2.3.1.41
   H+ + Malonyl-[acyl-carrier protein] + Myristoyl-ACP (n-C14:0ACP) => 3-Oxohexadecanoyl-[acyl-carrier protein] + acyl carrier protein + CO2  (cytosol)
   Genes: ((BC69_RS06105 or BC69_RS06980) and BC69_RS06960) or BC69_RS14335

10. 3-oxoacyl-[acyl-carrier-protein] reductase (n-C16:0), EC 1.1.1.100
   3-Oxohexadecanoyl-[acyl-carrier protein] + H+ + NADPH <=> R-3-hydroxypalmitoyl-[acyl-carrier protein] + NADP+  (cytosol)
   Genes: BC69_RS06970 or BC69_RS06085

11. 3-hydroxyacyl-[acyl-carrier-protein] dehydratase (n-C16:0), EC 4.2.1.59
   R-3-hydroxypalmitoyl-[acyl-carrier protein] => H2O + trans-Hexadec-2-enoyl-[acyl-carrier protein]  (cytosol)

12. enoyl-[acyl-carrier-protein] reductase (NADH) (n-C16:0), EC 1.3.1.9
   H+ + NADH + trans-Hexadec-2-enoyl-[acyl-carrier protein] => NAD+ + Palmitoyl-ACP (n-C16:0ACP)  (cytosol)
   Genes: BC69_RS08580

13. 3-oxoacyl-[acyl-carrier-protein] synthase (n-C18:0), EC 2.3.1.41
   H+ + Malonyl-[acyl-carrier protein] + Palmitoyl-ACP (n-C16:0ACP) => 3-Oxooctadecanoyl-[acyl-carrier protein] + acyl carrier protein + CO2  (cytosol)
   Genes: (BC69_RS06980 or BC69_RS06105) and BC69_RS06960

14. 3-oxoacyl-[acyl-carrier-protein] reductase (n-C18:0), EC 1.1.1.100
   3-Oxooctadecanoyl-[acyl-carrier protein] + H+ + NADPH <=> (R)-3-Hydroxyoctadecanoyl-[acyl-carrier protein] + NADP+  (cytosol)
   Genes: BC69_RS06085 or BC69_RS06970

15. 3-hydroxyacyl-[acyl-carrier-protein] dehydratase (n-C18:0), EC 4.2.1.59
   (R)-3-Hydroxyoctadecanoyl-[acyl-carrier protein] => H2O + trans-octadec-2-enoyl-[acyl-carrier protein]  (cytosol)

16. enoyl-[acyl-carrier-protein] reductase (NADH) (n-C18:0), EC 1.3.1.9
   H+ + NADH + trans-octadec-2-enoyl-[acyl-carrier protein] => NAD+ + Octadecanoyl-ACP (n-C18:0ACP)  (cytosol)
   Genes: BC69_RS08580

17. 3-oxoacyl-[acyl-carrier-protein] synthase (n-C10:0), EC 2.3.1.41
   H+ + Malonyl-[acyl-carrier protein] + Octanoyl-ACP (n-C8:0ACP) => 3-Oxodecanoyl-[acyl-carrier protein] + acyl carrier protein + CO2  (cytosol)
   Genes: (BC69_RS06960 and (BC69_RS06980 or BC69_RS06105)) or BC69_RS14335

18. 3-oxoacyl-[acyl-carrier-protein] reductase (n-C10:0), EC 1.1.1.100
   3-Oxodecanoyl-[acyl-carrier protein] + H+ + NADPH <=> (R)-3-Hydroxydecanoyl-[acyl-carrier protein] + NADP+  (cytosol)
   Genes: BC69_RS06970 or BC69_RS06085

19. 3-hydroxyacyl-[acyl-carrier-protein] dehydratase (n-C10:0), EC 4.2.1.59
   (R)-3-Hydroxydecanoyl-[acyl-carrier protein] => H2O + trans-Dec-2-enoyl-[acyl-carrier protein]  (cytosol)

20. enoyl-[acyl-carrier-protein] reductase (NADH) (n-C10:0), EC 1.3.1.9
   H+ + NADH + trans-Dec-2-enoyl-[acyl-carrier protein] => Decanoyl-ACP (n-C10:0ACP) + NAD+  (cytosol)
   Genes: BC69_RS08580

21. 3-oxoacyl-[acyl-carrier-protein] synthase (n-C12:0), EC 2.3.1.41
   Decanoyl-ACP (n-C10:0ACP) + H+ + Malonyl-[acyl-carrier protein] => 3-Oxododecanoyl-[acyl-carrier protein] + acyl carrier protein + CO2  (cytosol)
   Genes: (BC69_RS06960 and (BC69_RS06980 or BC69_RS06105)) or BC69_RS14335

22. 3-oxoacyl-[acyl-carrier-protein] reductase (n-C12:0), EC 1.1.1.100
   3-Oxododecanoyl-[acyl-carrier protein] + H+ + NADPH <=> (R)-3-Hydroxydodecanoyl-[acyl-carrier protein] + NADP+  (cytosol)
   Genes: BC69_RS06085 or BC69_RS06970

23. 3-hydroxyacyl-[acyl-carrier-protein] dehydratase (n-C12:0), EC 4.2.1.59
   (R)-3-Hydroxydodecanoyl-[acyl-carrier protein] => H2O + trans-Dodec-2-enoyl-[acyl-carrier protein]  (cytosol)

24. enoyl-[acyl-carrier-protein] reductase (NADH) (n-C12:0), EC 1.3.1.9
   H+ + NADH + trans-Dodec-2-enoyl-[acyl-carrier protein] => Dodecanoyl-ACP (n-C12:0ACP) + NAD+  (cytosol)
   Genes: BC69_RS08580

25. 10-methyl-dodecanoyl-ACPmalonyl-[acyl-carrier-protein] C-acyltransferase (decarboxylating), EC 2.3.1.41
   10-methyl-dodecanoyl-ACP + H+ + Malonyl-[acyl-carrier protein] => 12-methyl-3-oxo-tetra-decanoyl-ACP + acyl carrier protein + CO2  (cytosol)
   Genes: (BC69_RS06980 or BC69_RS06105) and BC69_RS06960

26. 12-methyl-3-oxo-tetra-decanoyl-ACPNADP+ oxidoreductase, EC 1.1.1.100
   12-methyl-3-oxo-tetra-decanoyl-ACP + H+ + NADPH <=> 12-methyl-3-hydroxy-tetra-decanoyl-ACP + NADP+  (cytosol)
   Genes: BC69_RS06970 or BC69_RS06085

27. 12-methyl-3-hydroxy-tetra-decanoyl-ACP hydro-lyase, EC 4.2.1.59
   12-methyl-3-hydroxy-tetra-decanoyl-ACP => 12-methyl-trans-tetra-dec-2-enoyl-ACP + H2O  (cytosol)

28. 12-methyl-trans-tetra-dec-2-enoyl-ACPNAD+ oxidoreductase (A-specific), EC 1.3.1.9
   12-methyl-trans-tetra-dec-2-enoyl-ACP + H+ + NADH => 12-methyl-tetra-decanoyl-ACP + NAD+  (cytosol)
   Genes: BC69_RS08580

29. 12-methyl-tetra-decanoyl-ACPmalonyl-[acyl-carrier-protein] C-acyltransferase (decarboxylating), EC 2.3.1.41
   12-methyl-tetra-decanoyl-ACP + H+ + Malonyl-[acyl-carrier protein] => 14-methyl-3-oxo-hexa-decanoyl-ACP + acyl carrier protein + CO2  (cytosol)
   Genes: BC69_RS06960 and (BC69_RS06980 or BC69_RS06105)

30. 14-methyl-3-oxo-hexa-decanoyl-ACPNADP+ oxidoreductase, EC 1.1.1.100
   14-methyl-3-oxo-hexa-decanoyl-ACP + H+ + NADPH <=> 14-methyl-3-hydroxy-hexa-decanoyl-ACP + NADP+  (cytosol)
   Genes: BC69_RS06970 or BC69_RS06085

31. 14-methyl-3-hydroxy-hexa-decanoyl-ACP hydro-lyase, EC 4.2.1.59
   14-methyl-3-hydroxy-hexa-decanoyl-ACP => 14-methyl-trans-hexa-dec-2-enoyl-ACP + H2O  (cytosol)

32. 14-methyl-trans-hexa-dec-2-enoyl-ACPNAD+ oxidoreductase (A-specific), EC 1.3.1.9
   14-methyl-trans-hexa-dec-2-enoyl-ACP + H+ + NADH => 14-methyl-hexa-decanoyl-ACP + NAD+  (cytosol)
   Genes: BC69_RS08580

33. 11-methyl-dodecanoyl-ACPmalonyl-[acyl-carrier-protein] C-acyltransferase (decarboxylating), EC 2.3.1.41
   11-methyl-dodecanoyl-ACP + H+ + Malonyl-[acyl-carrier protein] => 13-methyl-3-oxo-tetra-decanoyl-ACP + acyl carrier protein + CO2  (cytosol)
   Genes: (BC69_RS06105 or BC69_RS06980) and BC69_RS06960

34. 13-methyl-3-oxo-tetra-decanoyl-ACPNADP+ oxidoreductase, EC 1.1.1.100
   13-methyl-3-oxo-tetra-decanoyl-ACP + H+ + NADPH <=> 13-methyl-3-hydroxy-tetra-decanoyl-ACP + NADP+  (cytosol)
   Genes: BC69_RS06085 or BC69_RS06970

35. 13-methyl-3-hydroxy-tetra-decanoyl-ACP hydro-lyase, EC 4.2.1.59
   13-methyl-3-hydroxy-tetra-decanoyl-ACP => 13-methyl-trans-tetra-dec-2-enoyl-ACP + H2O  (cytosol)

36. 13-methyl-trans-tetra-dec-2-enoyl-ACPNAD+ oxidoreductase (A-specific), EC 1.3.1.9
   13-methyl-trans-tetra-dec-2-enoyl-ACP + H+ + NADH => 13-methyl-tetra-decanoyl-ACP + NAD+  (cytosol)
   Genes: BC69_RS08580

37. 13-methyl-tetra-decanoyl-ACPmalonyl-[acyl-carrier-protein] C-acyltransferase (decarboxylating), EC 2.3.1.41
   13-methyl-tetra-decanoyl-ACP + H+ + Malonyl-[acyl-carrier protein] => 15-methyl-3-oxo-hexa-decanoyl-ACP + acyl carrier protein + CO2  (cytosol)
   Genes: (BC69_RS06105 or BC69_RS06980) and BC69_RS06960

38. 15-methyl-3-oxo-hexa-decanoyl-ACPNADP+ oxidoreductase, EC 1.1.1.100
   15-methyl-3-oxo-hexa-decanoyl-ACP + H+ + NADPH <=> 15-methyl-3-hydroxy-hexa-decanoyl-ACP + NADP+  (cytosol)
   Genes: BC69_RS06970 or BC69_RS06085

39. 15-methyl-3-hydroxy-hexa-decanoyl-ACP hydro-lyase, EC 4.2.1.59
   15-methyl-3-hydroxy-hexa-decanoyl-ACP => 15-methyl-trans-hexa-dec-2-enoyl-ACP + H2O  (cytosol)

40. 15-methyl-trans-hexa-dec-2-enoyl-ACPNAD+ oxidoreductase (A-specific), EC 1.3.1.9
   15-methyl-trans-hexa-dec-2-enoyl-ACP + H+ + NADH => 15-methyl-hexa-decanoyl-ACP + NAD+  (cytosol)
   Genes: BC69_RS08580

41. 12-methyl-tridecanoyl-ACPmalonyl-[acyl-carrier-protein] C-acyltransferase (decarboxylating), EC 2.3.1.41
   12-methyl-tridecanoyl-ACP + H+ + Malonyl-[acyl-carrier protein] => 14-methyl-3-oxo-pentadecanoyl-ACP + acyl carrier protein + CO2  (cytosol)
   Genes: BC69_RS06960 and (BC69_RS06980 or BC69_RS06105)

42. 14-methyl-3-oxo-pentadecanoyl-ACPNADP+ oxidoreductase, EC 1.1.1.100
   14-methyl-3-oxo-pentadecanoyl-ACP + H+ + NADPH <=> 14-methyl-3-hydroxy-pentadecanoyl-ACP + NADP+  (cytosol)
   Genes: BC69_RS06970 or BC69_RS06085

43. 2-methylpropionyl-ACPmalonyl-[acyl-carrier-protein] C-acyltransferase (decarboxylating), EC 2.3.1.41
   2-methylpropionyl-ACP,isobutyryl-ACP + H+ + Malonyl-[acyl-carrier protein] => 4-methyl-3-oxo-pentanoyl-ACP + acyl carrier protein + CO2  (cytosol)
   Genes: (BC69_RS06980 or BC69_RS06105) and BC69_RS06960

44. 4-methyl-3-oxo-pentanoyl-ACPNADP+ oxidoreductase, EC 1.1.1.100
   4-methyl-3-oxo-pentanoyl-ACP + H+ + NADPH <=> 4-methyl-3-hydroxy-pentanoyl-ACP + NADP+  (cytosol)
   Genes: BC69_RS06085 or BC69_RS06970

45. 3-methylbutanoyl-ACPmalonyl-[acyl-carrier-protein] C-acyltransferase (decarboxylating), EC 2.3.1.41
   3-methylbutanoyl-ACP,isovaleryl-ACP + H+ + Malonyl-[acyl-carrier protein] => 5-methyl-3-oxo-hexanoyl-ACP + acyl carrier protein + CO2  (cytosol)
   Genes: (BC69_RS06105 or BC69_RS06980) and BC69_RS06960

46. 5-methyl-3-oxo-hexanoyl-ACPNADP+ oxidoreductase, EC 1.1.1.100
   5-methyl-3-oxo-hexanoyl-ACP + H+ + NADPH <=> 5-methyl-3-hydroxy-hexanoyl-ACP + NADP+  (cytosol)
   Genes: BC69_RS06970 or BC69_RS06085

47. 5-methyl-3-hydroxy-hexanoyl-ACP hydro-lyase, EC 4.2.1.59
   5-methyl-3-hydroxy-hexanoyl-ACP => 5-methyl-trans-hex-2-enoyl-ACP + H2O  (cytosol)

48. 5-methyl-trans-hex-2-enoyl-ACPNAD+ oxidoreductase (A-specific), EC 1.3.1.9
   5-methyl-trans-hex-2-enoyl-ACP + H+ + NADH => 5-methyl-hexanoyl-ACP + NAD+  (cytosol)
   Genes: BC69_RS08580

49. 5-methyl-hexanoyl-ACPmalonyl-[acyl-carrier-protein] C-acyltransferase (decarboxylating), EC 2.3.1.41
   5-methyl-hexanoyl-ACP + H+ + Malonyl-[acyl-carrier protein] => 7-methyl-3-oxo-octanoyl-ACP + acyl carrier protein + CO2  (cytosol)
   Genes: BC69_RS06960 and (BC69_RS06105 or BC69_RS06980)

50. 7-methyl-3-oxo-octanoyl-ACPNADP+ oxidoreductase, EC 1.1.1.100
   7-methyl-3-oxo-octanoyl-ACP + H+ + NADPH <=> 7-methyl-3-hydroxy-octanoyl-ACP + NADP+  (cytosol)
   Genes: BC69_RS06970 or BC69_RS06085

51. 7-methyl-3-hydroxy-octanoyl-ACP hydro-lyase, EC 4.2.1.59
   7-methyl-3-hydroxy-octanoyl-ACP => 7-methyl-trans-oct-2-enoyl-ACP + H2O  (cytosol)

52. 7-methyl-trans-oct-2-enoyl-ACPNAD+ oxidoreductase (A-specific), EC 1.3.1.9
   7-methyl-trans-oct-2-enoyl-ACP + H+ + NADH => 7-methyl-octanoyl-ACP + NAD+  (cytosol)
   Genes: BC69_RS08580

53. 7-methyl-octanoyl-ACPmalonyl-[acyl-carrier-protein] C-acyltransferase (decarboxylating), EC 2.3.1.41
   7-methyl-octanoyl-ACP + H+ + Malonyl-[acyl-carrier protein] => 9-methyl-3-oxo-decanoyl-ACP + acyl carrier protein + CO2  (cytosol)
   Genes: BC69_RS06960 and (BC69_RS06105 or BC69_RS06980)

54. 9-methyl-3-oxo-decanoyl-ACPNADP+ oxidoreductase, EC 1.1.1.100
   9-methyl-3-oxo-decanoyl-ACP + H+ + NADPH <=> 9-methyl-3-hydroxy-decanoyl-ACP + NADP+  (cytosol)
   Genes: BC69_RS06085 or BC69_RS06970

55. 9-methyl-3-hydroxy-decanoyl-ACP hydro-lyase, EC 4.2.1.59
   9-methyl-3-hydroxy-decanoyl-ACP => 9-methyl-trans-dec-2-enoyl-ACP + H2O  (cytosol)

56. 9-methyl-trans-dec-2-enoyl-ACPNAD+ oxidoreductase (A-specific), EC 1.3.1.9
   9-methyl-trans-dec-2-enoyl-ACP + H+ + NADH => 9-methyl-decanoyl-ACP + NAD+  (cytosol)
   Genes: BC69_RS08580

57. 9-methyl-decanoyl-ACPmalonyl-[acyl-carrier-protein] C-acyltransferase (decarboxylating), EC 2.3.1.41
   9-methyl-decanoyl-ACP + H+ + Malonyl-[acyl-carrier protein] => 11-methyl-3-oxo-dodecanoyl-ACP + acyl carrier protein + CO2  (cytosol)
   Genes: (BC69_RS06980 or BC69_RS06105) and BC69_RS06960

58. 11-methyl-3-oxo-dodecanoyl-ACPNADP+ oxidoreductase, EC 1.1.1.100
   11-methyl-3-oxo-dodecanoyl-ACP + H+ + NADPH <=> 11-methyl-3-hydroxy-dodecanoyl-ACP + NADP+  (cytosol)
   Genes: BC69_RS06970 or BC69_RS06085

59. 11-methyl-3-hydroxy-dodecanoyl-ACP hydro-lyase, EC 4.2.1.59
   11-methyl-3-hydroxy-dodecanoyl-ACP => 11-methyl-trans-dodec-2-enoyl-ACP + H2O  (cytosol)

60. 11-methyl-trans-dodec-2-enoyl-ACPNAD+ oxidoreductase (A-specific), EC 1.3.1.9
   11-methyl-trans-dodec-2-enoyl-ACP + H+ + NADH => 11-methyl-dodecanoyl-ACP + NAD+  (cytosol)
   Genes: BC69_RS08580

61. 4-methyl-3-oxo-hexanoyl-ACPmalonyl-[acyl-carrier-protein] C-acyltransferase (decarboxylating), EC 2.3.1.41
   2-methylbutanoyl-ACP,2-methylbutyryl-ACP + H+ + Malonyl-[acyl-carrier protein] => 4-methyl-3-oxo-hexanoyl-ACP + acyl carrier protein + CO2  (cytosol)
   Genes: (BC69_RS06980 or BC69_RS06105) and BC69_RS06960

62. 4-methyl-3-oxo-hexanoyl-ACPNADP+ oxidoreductase, EC 1.1.1.100
   4-methyl-3-oxo-hexanoyl-ACP + H+ + NADPH <=> 4-methyl-3-hydroxy-hexanoyl-ACP + NADP+  (cytosol)
   Genes: BC69_RS06085 or BC69_RS06970

63. 4-methyl-3-hydroxy-hexanoyl-ACP hydro-lyase, EC 4.2.1.59
   4-methyl-3-hydroxy-hexanoyl-ACP => 4-methyl-trans-hex-2-enoyl-ACP + H2O  (cytosol)

64. 4-methyl-trans-hex-2-enoyl-ACPNAD+ oxidoreductase (A-specific), EC 1.3.1.9
   4-methyl-trans-hex-2-enoyl-ACP + H+ + NADH => 4-methyl-hexanoyl-ACP + NAD+  (cytosol)
   Genes: BC69_RS08580

65. 4-methyl-hexanoyl-ACPmalonyl-[acyl-carrier-protein] C-acyltransferase (decarboxylating), EC 2.3.1.41
   4-methyl-hexanoyl-ACP + H+ + Malonyl-[acyl-carrier protein] => 6-methyl-3-oxo-octanoyl-ACP + acyl carrier protein + CO2  (cytosol)
   Genes: BC69_RS06960 and (BC69_RS06980 or BC69_RS06105)

66. 6-methyl-3-oxo-octanoyl-ACPNADP+ oxidoreductase, EC 1.1.1.100
   6-methyl-3-oxo-octanoyl-ACP + H+ + NADPH <=> 6-methyl-3-hydroxy-octanoyl-ACP + NADP+  (cytosol)
   Genes: BC69_RS06085 or BC69_RS06970

67. 6-methyl-3-hydroxy-octanoyl-ACP hydro-lyase, EC 4.2.1.59
   6-methyl-3-hydroxy-octanoyl-ACP => 6-methyl-trans-oct-2-enoyl-ACP + H2O  (cytosol)

68. 6-methyl-trans-oct-2-enoyl-ACPNAD+ oxidoreductase (A-specific), EC 1.3.1.9
   6-methyl-trans-oct-2-enoyl-ACP + H+ + NADH => 6-methyl-octanoyl-ACP + NAD+  (cytosol)
   Genes: BC69_RS08580

69. 6-methyl-octanoyl-ACPmalonyl-[acyl-carrier-protein] C-acyltransferase (decarboxylating), EC 2.3.1.41
   6-methyl-octanoyl-ACP + H+ + Malonyl-[acyl-carrier protein] => 8-methyl-3-oxo-decanoyl-ACP + acyl carrier protein + CO2  (cytosol)
   Genes: (BC69_RS06105 or BC69_RS06980) and BC69_RS06960

70. 8-methyl-3-oxo-decanoyl-ACPNADP+ oxidoreductase, EC 1.1.1.100
   8-methyl-3-oxo-decanoyl-ACP + H+ + NADPH <=> 8-methyl-3-hydroxy-decanoyl-ACP + NADP+  (cytosol)
   Genes: BC69_RS06085 or BC69_RS06970

71. 8-methyl-3-hydroxy-decanoyl-ACP hydro-lyase, EC 4.2.1.59
   8-methyl-3-hydroxy-decanoyl-ACP => 8-methyl-trans-dec-2-enoyl-ACP + H2O  (cytosol)

72. 8-methyl-trans-dec-2-enoyl-ACPNAD+ oxidoreductase (A-specific), EC 1.3.1.9
   8-methyl-trans-dec-2-enoyl-ACP + H+ + NADH => 8-methyl-decanoyl-ACP + NAD+  (cytosol)
   Genes: BC69_RS08580

73. 8-methyl-decanoyl-ACPmalonyl-[acyl-carrier-protein] C-acyltransferase (decarboxylating), EC 2.3.1.41
   8-methyl-decanoyl-ACP + H+ + Malonyl-[acyl-carrier protein] => 10-methyl-3-oxo-dodecanoyl-ACP + acyl carrier protein + CO2  (cytosol)
   Genes: BC69_RS06960 and (BC69_RS06105 or BC69_RS06980)

74. 10-methyl-3-oxo-dodecanoyl-ACPNADP+ oxidoreductase, EC 1.1.1.100
   10-methyl-3-oxo-dodecanoyl-ACP + H+ + NADPH <=> 10-methyl-3-hydroxy-dodecanoyl-ACP + NADP+  (cytosol)
   Genes: BC69_RS06970 or BC69_RS06085

75. 10-methyl-3-hydroxy-dodecanoyl-ACP hydro-lyase, EC 4.2.1.59
   10-methyl-3-hydroxy-dodecanoyl-ACP => 10-methyl-trans-dodec-2-enoyl-ACP + H2O  (cytosol)

76. 10-methyl-trans-dodec-2-enoyl-ACPNAD+ oxidoreductase (A-specific), EC 1.3.1.9
   10-methyl-trans-dodec-2-enoyl-ACP + H+ + NADH => 10-methyl-dodecanoyl-ACP + NAD+  (cytosol)
   Genes: BC69_RS08580

77. 4-methyl-pentanoyl-ACPmalonyl-[acyl-carrier-protein] C-acyltransferase (decarboxylating), EC 2.3.1.41
   4-methyl-pentanoyl-ACP + H+ + Malonyl-[acyl-carrier protein] => 6-methyl-3-oxo-heptanoyl-ACP + acyl carrier protein + CO2  (cytosol)
   Genes: BC69_RS06960 and (BC69_RS06980 or BC69_RS06105)

78. 6-methyl-3-oxo-heptanoyl-ACPNADP+ oxidoreductase, EC 1.1.1.100
   6-methyl-3-oxo-heptanoyl-ACP + H+ + NADPH <=> 6-methyl-3-hydroxy-heptanoyl-ACP + NADP+  (cytosol)
   Genes: BC69_RS06085 or BC69_RS06970

79. 3-oxoacyl-[acyl-carrier-protein] synthase (n-C6:0), EC 2.3.1.41
   Butyryl-ACP (n-C4:0ACP) + H+ + Malonyl-[acyl-carrier protein] => 3-Oxohexanoyl-[acyl-carrier protein] + acyl carrier protein + CO2  (cytosol)
   Genes: (BC69_RS06960 and (BC69_RS06980 or BC69_RS06105)) or BC69_RS14335

80. 3-oxoacyl-[acyl-carrier-protein] reductase (n-C6:0), EC 1.1.1.100
   3-Oxohexanoyl-[acyl-carrier protein] + H+ + NADPH <=> (R)-3-Hydroxyhexanoyl-[acyl-carrier protein] + NADP+  (cytosol)
   Genes: BC69_RS06085 or BC69_RS06970

81. 3-hydroxyacyl-[acyl-carrier-protein] dehydratase (n-C6:0), EC 4.2.1.59
   (R)-3-Hydroxyhexanoyl-[acyl-carrier protein] => H2O + trans-Hex-2-enoyl-[acyl-carrier protein]  (cytosol)

82. enoyl-[acyl-carrier-protein] reductase (NADH) (n-C6:0), EC 1.3.1.9
   H+ + NADH + trans-Hex-2-enoyl-[acyl-carrier protein] => Hexanoyl-ACP (n-C6:0ACP) + NAD+  (cytosol)
   Genes: BC69_RS08580

83. 3-oxoacyl-[acyl-carrier-protein] synthase (n-C8:0), EC 2.3.1.41
   H+ + Hexanoyl-ACP (n-C6:0ACP) + Malonyl-[acyl-carrier protein] => 3-Oxooctanoyl-[acyl-carrier protein] + acyl carrier protein + CO2  (cytosol)
   Genes: (BC69_RS06960 and (BC69_RS06980 or BC69_RS06105)) or BC69_RS14335

84. 3-oxoacyl-[acyl-carrier-protein] reductase (n-C8:0), EC 1.1.1.100
   3-Oxooctanoyl-[acyl-carrier protein] + H+ + NADPH <=> (R)-3-Hydroxyoctanoyl-[acyl-carrier protein] + NADP+  (cytosol)
   Genes: BC69_RS06085 or BC69_RS06970

85. 3-hydroxyacyl-[acyl-carrier-protein] dehydratase (n-C8:0), EC 4.2.1.59
   (R)-3-Hydroxyoctanoyl-[acyl-carrier protein] => H2O + trans-Oct-2-enoyl-[acyl-carrier protein]  (cytosol)

86. enoyl-[acyl-carrier-protein] reductase (NADH) (n-C8:0), EC 1.3.1.9
   H+ + NADH + trans-Oct-2-enoyl-[acyl-carrier protein] => NAD+ + Octanoyl-ACP (n-C8:0ACP)  (cytosol)
   Genes: BC69_RS08580

87. 6-methyl-heptanoyl-ACPmalonyl-[acyl-carrier-protein] C-acyltransferase (decarboxylating), EC 2.3.1.41
   6-methyl-heptanoyl-ACP + H+ + Malonyl-[acyl-carrier protein] => 8-methyl-3-oxo-nonanoyl-ACP + acyl carrier protein + CO2  (cytosol)
   Genes: (BC69_RS06980 or BC69_RS06105) and BC69_RS06960

88. 8-methyl-3-oxo-nonanoyl-ACPNADP+ oxidoreductase, EC 1.1.1.100
   8-methyl-3-oxo-nonanoyl-ACP + H+ + NADPH <=> 8-methyl-3-hydroxy-nonanoyl-ACP + NADP+  (cytosol)
   Genes: BC69_RS06085 or BC69_RS06970

89. 8-methyl-nonanoyl-ACPmalonyl-[acyl-carrier-protein] C-acyltransferase (decarboxylating), EC 2.3.1.41
   8-methyl-nonanoyl-ACP + H+ + Malonyl-[acyl-carrier protein] => 10-methyl-3-oxo-undecanoyl-ACP + acyl carrier protein + CO2  (cytosol)
   Genes: BC69_RS06960 and (BC69_RS06980 or BC69_RS06105)

90. 10-methyl-3-oxo-undecanoyl-ACPNADP+ oxidoreductase, EC 1.1.1.100
   10-methyl-3-oxo-undecanoyl-ACP + H+ + NADPH <=> 10-methyl-3-hydroxy-undecanoyl-ACP + NADP+  (cytosol)
   Genes: BC69_RS06970 or BC69_RS06085

91. beta-ketoacyl-ACP synthase, EC 2.3.1.41
   Acetyl-ACP + H+ + Malonyl-[acyl-carrier protein] => acyl carrier protein + Acetoacetyl-ACP + CO2  (cytosol)
   Genes: ((BC69_RS06105 or BC69_RS06980) and BC69_RS06960) or BC69_RS14335

92. 3-oxoacyl-[acyl-carrier-protein] reductase (n-C4:0), EC 1.1.1.100
   Acetoacetyl-ACP + H+ + NADPH <=> (3R)-3-Hydroxyacyl-[acyl-carrier protein] + NADP+  (cytosol)
   Genes: BC69_RS06085 or BC69_RS06970

93. 3-hydroxyacyl-[acyl-carrier-protein] dehydratase (n-C4:0), EC 4.2.1.59
   (3R)-3-Hydroxyacyl-[acyl-carrier protein] => But-2-enoyl-[acyl-carrier protein] + H2O  (cytosol)

94. enoyl-[acyl-carrier-protein] reductase (NADH) (n-C4:0), EC 1.3.1.9
   But-2-enoyl-[acyl-carrier protein] + H+ + NADH => Butyryl-ACP (n-C4:0ACP) + NAD+  (cytosol)
   Genes: BC69_RS08580

95. 12-methyl-trans-tridec-2-enoyl-ACPNAD+ oxidoreductase (A-specific), EC 1.3.1.9
   12-methyl-trans-tridec-2-enoyl-ACP + H+ + NADH => 12-methyl-tridecanoyl-ACP + NAD+  (cytosol)
   Genes: BC69_RS08580

96. 14-methyl-trans-pentadec-2-enoyl-ACPNAD+ oxidoreductase (A-specific), EC 1.3.1.9
   14-methyl-trans-pentadec-2-enoyl-ACP + H+ + NADH => 14-methyl-pentadecanoyl-ACP + NAD+  (cytosol)
   Genes: BC69_RS08580

97. 4-methyl-trans-pent-2-enoyl-ACPNAD+ oxidoreductase (A-specific), EC 1.3.1.9
   4-methyl-trans-pent-2-enoyl-ACP + H+ + NADH => 4-methyl-pentanoyl-ACP + NAD+  (cytosol)
   Genes: BC69_RS08580

98. 6-methyl-trans-hept-2-enoyl-ACPNAD+ oxidoreductase (A-specific), EC 1.3.1.9
   6-methyl-trans-hept-2-enoyl-ACP + H+ + NADH => 6-methyl-heptanoyl-ACP + NAD+  (cytosol)
   Genes: BC69_RS08580

99. 8-methyl-trans-non-2-enoyl-ACPNAD+ oxidoreductase (A-specific), EC 1.3.1.9
   8-methyl-trans-non-2-enoyl-ACP + H+ + NADH => 8-methyl-nonanoyl-ACP + NAD+  (cytosol)
   Genes: BC69_RS08580

100. 3-hydroxyacyl-CoA dehydratase (3-hydroxyisobutyryl-CoA), EC 4.2.1.17
   2-Methylprop-2-enoyl-CoA + H2O => (S)-3-Hydroxyisobutyryl-CoA  (cytosol)
   Genes: BC69_RS14420 or BC69_RS22765

101. 2-Methylprop-2-enoyl-CoA (2-Methylbut-2-enoyl-CoA), EC 4.2.1.17
   2-methylcrotonoyl-CoA(4-) + H2O <=> (2S,3S)-3-hydroxy-2-methylbutanoyl-CoA(4-)  (cytosol)
   Genes: BC69_RS22765 or BC69_RS14420

102. 3-hydroxyacyl-CoA dehydrogenase (2-Methylacetoacetyl-CoA), EC 1.1.1.35
   (2S,3S)-3-hydroxy-2-methylbutanoyl-CoA(4-) + NAD+ <=> 2-methylacetoacetyl-CoA(4-) + H+ + NADH  (cytosol)
   Genes: ((BC69_RS22765 or BC69_RS14420) and unknown gene) or (BC69_RS14420 or BC69_RS22765)

103. Fatty-Acid- Coenzyme A Ligase (Tetradecanoate), EC 6.2.1.3
   ATP + CoA + tetradecanoate (n-C14:0) => AMP + Diphosphate + Tetradecanoyl-CoA (n-C14:0CoA)  (cytosol)
   Genes: WP_032102015.1 or BC69_RS11070

104. C160 Fatty Acid Activation, EC 6.2.1.3
   ATP + CoA + Hexadecanoate (n-C16:0) => AMP + Palmitoyl-CoA (n-C16:0CoA) + Diphosphate  (cytosol)
   Genes: BC69_RS11070 or WP_032102015.1

105. Fatty-Acid- Coenzyme A Ligase (Hexadecenoate)
   ATP + CoA + Hexadecenoate (n-C16:1) <=> AMP + Hexadecenoyl-CoA (n-C16:1CoA) + Diphosphate  (cytosol)
   Genes: WP_032102015.1 or BC69_RS11070

106. C180 Fatty Acid Activation, EC 6.2.1.3
   ATP + CoA + octadecanoate (n-C18:0) => AMP + Diphosphate + Stearoyl-CoA (n-C18:0CoA)  (cytosol)
   Genes: BC69_RS11070 or WP_032102015.1

107. C181 Fatty Acid Activation, EC 6.2.1.3
   ATP + CoA + octadecenoate (n-C18:1) => AMP + Octadecenoyl-CoA (n-C18:1CoA) + Diphosphate  (cytosol)
   Genes: WP_032102015.1 or BC69_RS11070

108. fatty-acid--CoA ligase (ANTEISO15), EC 6.2.1.3
   ATP + CoA + Fatty acid (Anteiso-C15:0) <=> fa4coa,Anteiso-C15:0 CoA Anteisopentadecanoyl-CoA + AMP + Diphosphate  (cytosol)
   Genes: BC69_RS11070 or WP_032102015.1

109. fatty-acid--CoA ligase (ANTEISO17), EC 6.2.1.3
   ATP + CoA + Fatty acid (Anteiso-C17:0) <=> fa12coa,Anteiso-C17:0 CoA Anteisoheptadecanoyl-CoA + AMP + Diphosphate  (cytosol)
   Genes: BC69_RS11070 or WP_032102015.1

110. fatty-acid--CoA ligase (ISO14), EC 6.2.1.3
   ATP + CoA + Fatty acid (Iso-C14:0) <=> AMP + fa1coa,Iso-C14:0 CoA Isotetradecanoyl-CoA + Diphosphate  (cytosol)
   Genes: WP_032102015.1 or BC69_RS11070

111. fatty-acid--CoA ligase (ISO15), EC 6.2.1.3
   ATP + CoA + Fatty acid (Iso-C15:0) <=> AMP + fa3coa,Iso-C15:0 CoA Isopentadecanoyl-CoA + Diphosphate  (cytosol)
   Genes: WP_032102015.1 or BC69_RS11070

112. fatty-acid--CoA ligase (ISO16), EC 6.2.1.3
   ATP + CoA + Fatty acid (iso-C16:0) <=> AMP + fa6coa,Iso-C16:0 CoA Isohexadecanoyl-CoA + Diphosphate  (cytosol)
   Genes: BC69_RS11070 or WP_032102015.1

113. fatty-acid--CoA ligase (ISO17), EC 6.2.1.3
   ATP + CoA + Fatty acid (Iso-C17:0) <=> AMP + fa11coa, Iso-C17:0 CoA Isoheptadecanoyl-CoA + Diphosphate  (cytosol)
   Genes: WP_032102015.1 or BC69_RS11070

114. 3-hydroxyacyl-CoA dehydrogenase (acetoacetyl-CoA), EC 1.1.1.35
   Acetoacetyl-CoA + H+ + NADH <=> (S)-3-hydroxybutanoyl-CoA(4-) + NAD+  (cytosol)
   Genes: ((BC69_RS22765 or BC69_RS14420) and unknown gene) or (BC69_RS14420 or BC69_RS22765)

115. 3-hydroxyacyl-CoA dehydratase (3-hydroxybutanoyl-CoA), EC 4.2.1.17
   (S)-3-hydroxybutanoyl-CoA(4-) <=> crotonoyl-CoA(4-) + H2O  (cytosol)
   Genes: BC69_RS22765 or BC69_RS14420

116. 3-hydroxyacyl-CoA dehydrogenase (3-oxohexanoyl-CoA), EC 1.1.1.35
   3-Oxohexanoyl-CoA + H+ + NADH <=> (S)-3-Hydroxyhexanoyl-CoA + NAD+  (cytosol)
   Genes: (unknown gene and (BC69_RS14420 or BC69_RS22765)) or (BC69_RS14420 or BC69_RS22765)

117. 3-hydroxyacyl-CoA dehydrogenase (3-oxooctanoyl-CoA), EC 1.1.1.35
   3-Oxooctanoyl-CoA + H+ + NADH <=> (S)-3-Hydroxyoctanoyl-CoA + NAD+  (cytosol)
   Genes: (unknown gene and (BC69_RS14420 or BC69_RS22765)) or (BC69_RS22765 or BC69_RS14420)

118. 3-hydroxyacyl-CoA dehydratase (3-hydroxyoctanoyl-CoA), EC 4.2.1.17
   (S)-3-Hydroxyoctanoyl-CoA <=> H2O + trans-Oct-2-enoyl-CoA  (cytosol)
   Genes: BC69_RS14420 or BC69_RS22765

119. 3-hydroxyacyl-CoA dehydrogenase (3-oxodecanoyl-CoA), EC 1.1.1.35
   3-Oxodecanoyl-CoA + H+ + NADH <=> (S)-3-Hydroxydecanoyl-CoA + NAD+  (cytosol)
   Genes: (unknown gene and (BC69_RS14420 or BC69_RS22765)) or (BC69_RS22765 or BC69_RS14420)

120. 3-hydroxyacyl-CoA dehydratase (3-hydroxydecanoyl-CoA), EC 4.2.1.17
   (S)-3-Hydroxydecanoyl-CoA <=> trans-Dec-2-enoyl-CoA + H2O  (cytosol)
   Genes: BC69_RS22765 or BC69_RS14420

121. 3-hydroxyacyl-CoA dehydrogenase (3-oxododecanoyl-CoA), EC 1.1.1.35
   3-Oxododecanoyl-CoA + H+ + NADH <=> (S)-3-Hydroxydodecanoyl-CoA + NAD+  (cytosol)
   Genes: ((BC69_RS22765 or BC69_RS14420) and unknown gene) or (BC69_RS22765 or BC69_RS14420)

122. 3-hydroxyacyl-CoA dehydratase (3-hydroxydodecanoyl-CoA), EC 4.2.1.17
   (S)-3-Hydroxydodecanoyl-CoA <=> trans-Dodec-2-enoyl-CoA + H2O  (cytosol)
   Genes: BC69_RS14420 or BC69_RS22765

123. 3-hydroxyacyl-CoA dehydrogenase (3-oxotetradecanoyl-CoA), EC 1.1.1.35
   3-Oxotetradecanoyl-CoA + H+ + NADH <=> (S)-3-Hydroxytetradecanoyl-CoA + NAD+  (cytosol)
   Genes: (unknown gene and (BC69_RS22765 or BC69_RS14420)) or (BC69_RS14420 or BC69_RS22765)

124. 3-hydroxyacyl-CoA dehydratase (3-hydroxytetradecanoyl-CoA), EC 4.2.1.17
   (S)-3-Hydroxytetradecanoyl-CoA <=> H2O + trans-Tetradec-2-enoyl-CoA  (cytosol)
   Genes: BC69_RS22765 or BC69_RS14420

125. 3-hydroxyacyl-CoA dehydrogenase (3-oxohexadecanoyl-CoA), EC 1.1.1.35
   3-oxopalmitoyl-CoA(4-) + H+ + NADH <=> (S)-3-Hydroxyhexadecanoyl-CoA + NAD+  (cytosol)
   Genes: ((BC69_RS14420 or BC69_RS22765) and unknown gene) or (BC69_RS14420 or BC69_RS22765)

126. 3-hydroxyacyl-CoA dehydratase (3-hydroxyhexadecanoyl-CoA), EC 4.2.1.17
   (S)-3-Hydroxyhexadecanoyl-CoA <=> H2O + trans-Hexadec-2-enoyl-CoA  (cytosol)
   Genes: BC69_RS14420 or BC69_RS22765

127. 3-hydroxyadipyl-CoA dehydrogenase (NADH), EC 1.1.1.35
   (3S)-3-Hydroxyadipyl-CoA + NAD+ => H+ + NADH + 3-Oxoadipyl-CoA  (cytosol)
   Genes: ((BC69_RS14420 or BC69_RS22765) and unknown gene) or (BC69_RS22765 or BC69_RS14420)

128. Palmitoyl Coenzyme A Hydrolase
   docosanoylcoa + H2O <=> CoA + Behenic acid + H+  (cytosol)
   Genes: WP_000419031.1 or BC69_RS02390 or BC69_RS13495

129. Palmitoyl Coenzyme A Hydrolase, EC 3.1.2.2
   H2O + tetracosanoyl-CoA (n-C24:0CoA) <=> CoA + H+ + lignocerate  (cytosol)
   Genes: BC69_RS13495 or BC69_RS02390 or WP_000419031.1

130. RE3237
   H2O + nervonyl coenzyme A <=> CoA + H+ + nervonate  (cytosol)
   Genes: WP_000419031.1 or BC69_RS02390 or BC69_RS13495

131. RE3238
   11-cis-eicosenoyl-CoA + H2O <=> Eicosenoic acid + CoA + H+  (cytosol)
   Genes: BC69_RS13495 or WP_000419031.1 or BC69_RS02390

132. RE3239
   cis-13-docosenoyl-CoA + H2O <=> CoA + docosenoic acid (C22:1) + H+  (cytosol)
   Genes: WP_000419031.1 or BC69_RS02390 or BC69_RS13495

Genes: BC69_RS06970, BC69_RS06085, BC69_RS06960, BC69_RS06980, BC69_RS06105, BC69_RS14335, BC69_RS08580, BC69_RS22765, BC69_RS14420, WP_032102015.1, BC69_RS11070, WP_000419031.1, BC69_RS02390, BC69_RS13495